One subsystem of AGORA2 Enorma massiliensis phI, a genome-scale metabolic model of Enorma massiliensis phI, version 2.01: 12 reactions and 11 genes.

- N6-(1,2-Dicarboxyethyl)-AMP ⇌ AMP + Fumarate in the cytosol. adenylsuccinate lyase (EC 4.3.2.2), encoded by purB or purB.
- (S)-2-[5-Amino-1-(5-phospho-D-ribosyl)imidazole-4-carboxamido]succinate ⇌ 5-Amino-1-(5-Phospho-D-ribosyl)imidazole-4-carboxamide + Fumarate in the cytosol. adenylosuccinate lyase (EC 4.3.2.2), encoded by purB.
- 10-Formyltetrahydrofolate + 5-Amino-1-(5-Phospho-D-ribosyl)imidazole-4-carboxamide ⇌ 5-Formamido-1-(5-phospho-D-ribosyl)imidazole-4-carboxamide + 5,6,7,8-Tetrahydrofolate in the cytosol. Phosphoribosylaminoimidazolecarboxamide Formyltransferase (EC 2.1.2.3), encoded by purH.
- H2O + IMP ⇌ 5-Formamido-1-(5-phospho-D-ribosyl)imidazole-4-carboxamide in the cytosol. IMP Cyclohydrolase (EC 2.1.2.3, 3.5.4.10), encoded by purH.
- 5-Amino-4-imidazolecarboxyamide + 5-Phospho-alpha-D-ribose 1-diphosphate → 5-Amino-1-(5-Phospho-D-ribosyl)imidazole-4-carboxamide + H+ + Diphosphate in the cytosol. 1-(5-Phosphoribosyl)-5-amino-4-imidazolecarboxamide:pyrophosphate phosphoribosyltransferase, encoded by HGEM_RS04940.
- 5-amino-1-(5-phospho-D-ribosyl)imidazole-4-carboxylate ⇌ 5-phosphoribosyl-5-carboxyaminoimidazole in the cytosol. phosphoribosylaminoimidazole carboxylase (mutase rxn) (EC 5.4.99.18), encoded by purE.
- L-glutamine + H2O + 5-Phospho-alpha-D-ribose 1-diphosphate → L-glutamate + Diphosphate + 5-Phospho-beta-D-ribosylamine in the cytosol. Glutamine Phosphoribosyldiphosphate Amidotransferase (EC 2.4.2.14), encoded by purF or HGEM_RS08870.
- ATP + Glycine + 5-Phospho-beta-D-ribosylamine → ADP + N1-(5-Phospho-D-ribosyl)glycinamide + H+ + phosphate in the cytosol. phosphoribosylglycinamide synthetase (EC 6.3.4.13), encoded by purD.
- 10-Formyltetrahydrofolate + N1-(5-Phospho-D-ribosyl)glycinamide → N2-Formyl-N1-(5-phospho-D-ribosyl)glycinamide + H+ + 5,6,7,8-Tetrahydrofolate in the cytosol. phosphoribosylglycinamide formyltransferase, irreversible (EC 2.1.2.2), encoded by purN.
- ATP + N2-Formyl-N1-(5-phospho-D-ribosyl)glycinamide + L-glutamine + H2O → ADP + 2-(Formamido)-N1-(5-phospho-D-ribosyl)acetamidine + L-glutamate + H+ + phosphate in the cytosol. Phosphoribosylformylglycinamidine Synthase (EC 6.3.5.3), encoded by HGEM_RS09085 and HGEM_RS09085.
- ATP + 2-(Formamido)-N1-(5-phospho-D-ribosyl)acetamidine → ADP + 5-amino-1-(5-phospho-D-ribosyl)imidazole + 2 H+ + phosphate in the cytosol. phosphoribosylaminoimidazole synthase (EC 6.3.3.1), encoded by purM.
- 5-amino-1-(5-phospho-D-ribosyl)imidazole-4-carboxylate + L-aspartate + ATP → (S)-2-[5-Amino-1-(5-phospho-D-ribosyl)imidazole-4-carboxamido]succinate + ADP + H+ + phosphate in the cytosol. phosphoribosylaminoimidazolesuccinocarboxamide synthase (EC 6.3.2.6), encoded by HGEM_RS00270.

Genes: purB, HGEM_RS04940, purH, purE, purN, purF, HGEM_RS08870, purD, purM, HGEM_RS00270, HGEM_RS09085

Subsystem: Purine synthesis